Organism: Rattus norvegicus
Category: Metabolic
Propagated by homology from PW020962

Reactions among these elements:
1. Dihydroxyacetone phosphate + NADH => Glycerol 3-phosphate + NAD; enzyme: Glycerol-3-phosphate dehydrogenase [NAD(+)], cytoplasmic
2. Tetracosanoyl-CoA   + Glycerol 3-phosphate => Coenzyme A + LysoPA(24:0/0:0); enzyme: Glycerol-3-phosphate acyltransferase (Gpat2)
3. LysoPA(24:0/0:0) + Tetradecanoyl-CoA  => Coenzyme A + PA(24:0/14:0); enzyme: 1-Acyl-sn-glycerol-3-phosphate acyltransferase
4. PA(24:0/14:0) + Water => DG(24:0/14:0/0:0) + Phosphate; enzyme: Phosphatidate phosphatase
5. DG(24:0/14:0/0:0) + α-Linolenoyl-CoA => TG(24:0/14:0/18:3(9Z,12Z,15Z)) + Coenzyme A; enzyme: Diacylglycerol O-acyltransferase

Proteins:
Glycerol-3-phosphate dehydrogenase [NAD(+)], cytoplasmic (Gpd1, Q5I0F4)

Metabolites:
Coenzyme A; DG(24:0/14:0/0:0); Dihydroxyacetone phosphate; Glycerol 3-phosphate; Hydrogen Ion; LysoPA(24:0/0:0); NAD; NADH; PA(24:0/14:0); Phosphate; Tetracosanoyl-CoA  ; Tetradecanoyl-CoA ; TG(24:0/14:0/18:3(9Z,12Z,15Z)); Water; α-Linolenoyl-CoA

Description:
A triglyceride (TG, triacylglycerol, TAG, or triacylglyceride) is an ester derived from glycerol and three fatty acids. Triglycerides are the main constituents of body fat in humans and other animals, as well as vegetable fat. They are also present in the blood to enable the bidirectional transference of adipose fat and blood glucose from the liver, and are a major component of human skin oils. (Wikipedia) De novo biosynthesis of triglycerides is also known as the phosphatidic acid pathway, and it is mainly associated with the liver and adipose tissue. All membrane-localized enzymes are coloured dark green in the image. First, dihydroxyacetone phosphate (or glycerone phosphate) from glycolysis is used by the cytosolic enzyme glycerol-3-phosphate dehydrogenase [NAD(+)] to synthesize sn-glycerol 3-phosphate. Second, the mitochondrial outer membrane enzyme glycerol-3-phosphate acyltransferase esterifies an acyl-group to the sn-1 position of sn-glycerol 3-phosphate to form 1-acyl-sn-glycerol 3-phosphate (lysophosphatidic acid or LPA). The next three steps are localized to the endoplasmic reticulum membrane. The enzyme 1-acyl-sn-glycerol-3-phosphate acyltransferase converts LPA into phosphatidic acid (1,2-diacyl-sn-glycerol 3-phosphate) by esterifying an acyl-group to the sn-2 position of the glycerol backbone. Next, magnesium-dependent phosphatidate phosphatase catalyzes the conversion of phosphatidic acid into diacylglycerol. Last, the enzyme diacylglycerol O-acyltransferase synthesizes triacylglycerol from diacylglycerol and a fatty acyl-CoA.

Pathway: De Novo Triacylglycerol Biosynthesis TG(24:0/14:0/18:3(9Z,12Z,15Z)) (PW171575)